KBase model GCF_000818035.1: Transport, extracellular
Organism: Neisseria elongata subsp. glycolytica ATCC 29315
4 reactions and 3 genes.
The model file names no subsystems; reactions are grouped by the subsystem or pathway that their identifiers have in BiGG, VMH, KEGG or MetaCyc, so a group may be only a fragment of its pathway.

1. Na+/Proline-L symporter (rxn05221_c0)
   L-Proline [extracellular space] + Na+ [extracellular space] <=> L-Proline [cytosol] + Na+ [cytosol]
   Genes: NELON_RS08380

2. L-lactate reversible transport via proton symport (rxn05602_c0)
   H+ [extracellular space] + L-Lactate [extracellular space] <=> H+ [cytosol] + L-Lactate [cytosol]
   Genes: NELON_RS02985

3. phosphate transport in/out via three Na+ symporter (rxn05313_c0), EC 2.A.58.-.-
   Phosphate [extracellular space] + 3 Na+ [extracellular space] <=> Phosphate [cytosol] + 3 Na+ [cytosol]
   Genes: NELON_RS06605

4. calcium transport in/out via proton antiporter (rxn05514_c0), EC 2.A.19.-.-
   Ca2+ [extracellular space] + H+ [cytosol] => Ca2+ [cytosol] + H+ [extracellular space]